# ABC transporters - Heyndrickxia coagulans 36D1
KEGG pathway bag02010
Organism: Heyndrickxia coagulans 36D1 (Prokaryotes > Bacteria > Bacilli > Heyndrickxia)
Genes are placed on KEGG's reference pathway by orthology. The organism may not use every step.
Class: Environmental Information Processing > Membrane transport

The ATP-binding cassette (ABC) transporters form one of the largest known protein families, and are widespread in bacteria, archaea, and eukaryotes. They couple ATP hydrolysis to active transport of a wide variety of substrates such as ions, sugars, lipids, sterols, peptides, proteins, and drugs. The structure of a prokaryotic ABC transporter usually consists of three components; typically two integral membrane proteins each having six transmembrane segments, two peripheral proteins that bind and hydrolyze ATP, and a periplasmic (or lipoprotein) substrate-binding protein. Many of the genes for the three components form operons as in fact observed in many bacterial and archaeal genomes. On the other hand, in a typical eukaryotic ABC transporter, the membrane spanning protein and the ATP-binding protein are fused, forming a multi-domain protein with the membrane-spanning domain (MSD) and the nucleotide-binding domain (NBD).

## Interactions and regulation (reference wiring, genes placed by orthology)
* Key: -> activation, -| inhibition, => induced expression, =| repressed expression, --- binding, -+- dissociation, ..> indirect effect, -/- lost interaction, ... state change.
* Orthophosphate is linked to the complex of Bcoa_0469 [pstB]/Bcoa_0470 [pstB] + Bcoa_0471 [pstA] + Bcoa_0472 [pstC] + Bcoa_0473 [pstS] (relation type not given)
* Teichoic acid is linked to the complex of Bcoa_0669 [tagH] + Bcoa_0455 [tagG] (relation type not given)
* Alkanesulfonate is linked to the complex of Bcoa_1703 [ssuB]/Bcoa_2125 [ssuB] + Bcoa_1702 [ssuC]/Bcoa_2126 [ssuC] + Bcoa_1700 [ssuA]/Bcoa_2127 [ssuA] (relation type not given)
* 4-Amino-5-hydroxymethyl-2-methylpyrimidine/N-Formyl-4-amino-5-aminomethyl-2-methylpyrimidine is linked to the complex of Bcoa_3125 [thiX] + Bcoa_3124 [thiY] (relation type not given)
* L-Aspartate/L-Glutamate/L-Glutamine is linked to the complex of Bcoa_0901 [peb1A] + Bcoa_0899 [peb1B]/Bcoa_0900 [peb1B] + Bcoa_0902 [peb1C] (relation type not given)
* Spermidine/Putrescine is linked to the complex of Bcoa_0958 [potA] + Bcoa_0957 [potB] + Bcoa_0956 [potC] + Bcoa_0955 [potD] (relation type not given)
* Molybdate is linked to the complex of Bcoa_2467 [modC] + Bcoa_2466 [modB] + Bcoa_2465 [modA] (relation type not given)
* L-Cystine is linked to the complex of Bcoa_2167 [tcyC] + Bcoa_2168 [tcyB] + Bcoa_2169 [tcyA] (relation type not given)
* Bacitracin is linked to the complex of Bcoa_3205 [bceA] + Bcoa_3206 [bceB] (relation type not given)
* L-Arginine/L-Lysine/L-Histidine is linked to the complex of Bcoa_1677 [artP] + Bcoa_1678 [artQ] + Bcoa_1679 [artR] (relation type not given)
* Maltose/Maltodextrin is linked to Bcoa_0434 [msmX] (relation type not given)
* Betaine/Choline/L-Proline is linked to the complex of Bcoa_0767 [opuA]/Bcoa_1054 [opuA] + Bcoa_1053 [opuC]/Bcoa_0768 [opuBD]/Bcoa_0770 [opuBD] + Bcoa_0769 [opuC]/Bcoa_1053 [opuC] (relation type not given)
* Galactose oligosaccharide/Cyclomaltodextrin/Maltodextrin is linked to the complex of Bcoa_0434 [msmX] + Bcoa_1490 [ganQ] + Bcoa_1491 [ganP] + Bcoa_1492 [cycB] (relation type not given)
* Melibiose/Raffinose/Isomaltotriose is linked to Bcoa_0434 [msmX] (relation type not given)
* Mannitol/D-Sorbitol is linked to Bcoa_0434 [msmX] (relation type not given)
* D-Methionine is linked to the complex of Bcoa_1361 [metN] + Bcoa_1362 [metI] + Bcoa_1363 [metQ] (relation type not given)
* Sucrose/Maltose/alpha,alpha-Trehalose is linked to Bcoa_0434 [msmX] (relation type not given)
* Oligopeptide is linked to the complex of Bcoa_0345 [oppF] + Bcoa_0346 [oppD] + Bcoa_0347 [oppC] + Bcoa_0348 [oppB] + Bcoa_0349 [oppA] (relation type not given)
* Dipeptide is linked to the complex of Bcoa_2195 [dppD] + Bcoa_2194 [dppC] + Bcoa_2193 [dppB1] + Bcoa_2196 [dppE] (relation type not given)
* alpha,alpha-Trehalose/Maltose is linked to the complex of Bcoa_0680 [thuG] + Bcoa_0679 [thuF] + Bcoa_0678 [thuE] (relation type not given)
* Cellobiose is linked to Bcoa_0434 [msmX] (relation type not given)
* alpha-1,5-L-Arabinobiose/alpha-1,5-L-Arabinotriose/alpha-1,5-L-Arabinotetraose is linked to Bcoa_0434 [msmX] (relation type not given)
* Chitobiose is linked to Bcoa_0434 [msmX] (relation type not given)
* D-Glucose/D-Mannose is linked to Bcoa_0434 [msmX] (relation type not given)
* Adenosine/Inosine/Uridine is linked to the complex of Bcoa_3339 [bmpA] + Bcoa_3336 [nupC] + Bcoa_3338 [nupA] + Bcoa_3337 [nupB] (relation type not given)
* Zinc cation is linked to the complex of Bcoa_2795 [znuC] + Bcoa_2796 [znuB] + Bcoa_2404 [znuA] (relation type not given)
* AI-2/D-Ribose/D-Xylose is linked to the complex of Bcoa_1768 [rbsA] + Bcoa_1769 [rbsC] + Bcoa_1770 [rbsB] (relation type not given)
* Biotin is linked to Bcoa_0613 [bioY] (relation type not given)
* Biotin is linked to the complex of Bcoa_0742 [ecfT]/Bcoa_1134 [ecfT] + Bcoa_1136 [ecfA1] + Bcoa_0613 [bioY] + Bcoa_1135 [ecfA2] (relation type not given)

## Genes
* Bcoa_1700: aliphatic sulfonates family ABC transporter, periplasmic ligand-binding protein [K15553]
* Bcoa_2127: aliphatic sulfonates family ABC transporter, periplasmic ligand-binding protein [K15553]
* Bcoa_1702: ABC-type transporter, integral membrane subunit [K15554]
* Bcoa_2126: ABC-type transporter, integral membrane subunit [K15554]
* Bcoa_1703: ABC transporter related protein [K15555; EC 7.6.2.14]
* Bcoa_2125: ABC transporter related protein [K15555; EC 7.6.2.14]
* Bcoa_3124: NMT1/THI5 like domain protein [K15598]
* Bcoa_3125: ABC-type transporter, integral membrane subunit [K15599]
* Bcoa_2465: molybdenum ABC transporter, periplasmic molybdate-binding protein [K02020]
* Bcoa_2466: molybdate ABC transporter, inner membrane subunit [K02018]
* Bcoa_2467: ABC transporter related protein [K02017; EC 7.3.2.5]
* Bcoa_0955: extracellular solute-binding protein family 1 [K11069]
* Bcoa_0956: ABC-type transporter, integral membrane subunit [K11070]
* Bcoa_0957: spermidine/putrescine ABC transporter, permease protein [K11071]
* Bcoa_0958: ABC transporter related protein [K11072; EC 7.6.2.11]
* Bcoa_0769: ABC-type glycine betaine transport, periplasmic subunit [K05845]
* Bcoa_1053: ABC-type glycine betaine transport, periplasmic subunit [K05845, K05846]
* Bcoa_0768: ABC-type transporter, integral membrane subunit [K05846]
* Bcoa_0770: ABC-type transporter, integral membrane subunit [K05846]
* Bcoa_0767: glycine betaine/L-proline ABC transporter, ATPase subunit [K05847; EC 7.6.2.9]
* Bcoa_1054: glycine betaine/L-proline ABC transporter, ATPase subunit [K05847; EC 7.6.2.9]
* Bcoa_0434: ABC transporter related protein [K10112; EC 7.5.2.-]
* Bcoa_1492: extracellular solute-binding protein family 1 [K15770]
* Bcoa_1491: ABC-type transporter, integral membrane subunit [K15771]
* Bcoa_1490: ABC-type transporter, integral membrane subunit [K15772]
* Bcoa_0678: extracellular solute-binding protein family 1 [K10236]
* Bcoa_0679: ABC-type transporter, integral membrane subunit [K10237]
* Bcoa_0680: ABC-type transporter, integral membrane subunit [K10238]
* Bcoa_2348: sugar ABC transporter ATP-binding protein [K10546]
* Bcoa_2346: ABC-type transporter, integral membrane subunit [K10547]
* Bcoa_2347: ABC transporter related protein [K10548; EC 7.5.2.-]
* Bcoa_3339: basic membrane lipoprotein [K07335]
* Bcoa_3337: ABC-type transporter, integral membrane subunit [K23535]
* Bcoa_3336: ABC-type transporter, integral membrane subunit [K23536]
* Bcoa_3338: ABC transporter related protein [K23537]
* Bcoa_1770: periplasmic binding protein/LacI transcriptional regulator [K10439]
* Bcoa_1769: ABC-type transporter, integral membrane subunit [K10440]
* Bcoa_1768: ABC transporter related protein [K10441; EC 7.5.2.7]
* Bcoa_1767: RbsD or FucU transport [K06726; EC 5.4.99.62]
* Bcoa_0473: phosphate binding protein [K02040]
* Bcoa_0472: phosphate ABC transporter, inner membrane subunit PstC [K02037]
* Bcoa_0471: phosphate ABC transporter, inner membrane subunit PstA [K02038]
* Bcoa_0469: phosphate ABC transporter, ATPase subunit [K02036; EC 7.3.2.1]
* Bcoa_0470: phosphate ABC transporter, ATPase subunit [K02036; EC 7.3.2.1]
* Bcoa_0901: ABC-type transporter, periplasmic subunit family 3 [K10039]
* Bcoa_0899: polar amino acid ABC transporter, inner membrane subunit [K10040]
* Bcoa_0900: polar amino acid ABC transporter, inner membrane subunit [K10040]
* Bcoa_0902: ABC transporter related protein [K10041; EC 7.4.2.1]
* Bcoa_2169: ABC-type transporter, periplasmic subunit family 3 [K02424]
* Bcoa_2168: polar amino acid ABC transporter, inner membrane subunit [K10009]
* Bcoa_2167: ABC transporter related protein [K10010; EC 7.4.2.1]
* Bcoa_1677: ABC-type transporter, periplasmic subunit family 3 [K23059]
* Bcoa_1678: polar amino acid ABC transporter, inner membrane subunit [K17077]
* Bcoa_1679: ABC transporter related protein [K23060; EC 7.4.2.1]
* Bcoa_1363: NLPA lipoprotein [K02073]
* Bcoa_1362: ABC-type transporter, integral membrane subunit [K02072]
* Bcoa_1361: ABC transporter related protein [K02071]
* Bcoa_0349: ABC-type transporter, periplasmic subunit [K15580]
* Bcoa_0348: ABC-type transporter, integral membrane subunit [K15581]
* Bcoa_0347: ABC-type transporter, integral membrane subunit [K15582]
* Bcoa_0346: oligopeptide/dipeptide ABC transporter, ATPase subunit [K15583]
* Bcoa_0345: ABC transporter related protein [K10823]
* Bcoa_2196: ABC-type transporter, periplasmic subunit [K16199]
* Bcoa_2193: ABC-type transporter, integral membrane subunit [K16200]
* Bcoa_2194: ABC-type transporter, integral membrane subunit [K16201]
* Bcoa_2195: oligopeptide/dipeptide ABC transporter, ATPase subunit [K16202]
* Bcoa_2404: ABC-type metal ion transporter, periplasmic subunit [K09815]
* Bcoa_2796: ABC-type transporter, integral membrane subunit [K09816]
* Bcoa_2795: ABC transporter related protein [K09817; EC 7.2.2.20]
* Bcoa_0613: BioY protein [K03523]
* Bcoa_0742: ABC-type transporter, integral membrane subunit [K16785]
* Bcoa_1134: ABC-type transporter, integral membrane subunit [K16785]
* Bcoa_1136: ABC transporter related protein [K16786; EC 7.-.-.-]
* Bcoa_1135: ABC transporter related protein [K16787; EC 7.-.-.-]
* Bcoa_0455: ABC-2 type transporter [K09692]
* Bcoa_0669: ABC transporter related protein [K09693; EC 7.5.2.4]
* Bcoa_3206: protein of unknown function DUF214 [K11632]
* Bcoa_3205: ABC transporter related protein [K11631]
* Bcoa_0490: protein of unknown function DUF214 [K09811]
* Bcoa_0491: cell division ATP-binding protein FtsE [K09812]
* Bcoa_3187: ABC transporter related protein [K18889]
* Bcoa_3186: ABC transporter related protein [K18890]
* Bcoa_2007: ABC transporter related protein [K18104; EC 7.6.2.2]
* Bcoa_1348: ABC transporter related protein [K18104; EC 7.6.2.2]
* Bcoa_1725: ABC transporter related protein [K18887]
* Bcoa_1726: ABC transporter related protein [K18888]
* Bcoa_1113: ABC transporter, CydDC cysteine exporter (CydDC-E) family, permease/ATP-binding protein CydC [K16012]
* Bcoa_1114: ABC transporter, CydDC cysteine exporter (CydDC-E) family, permease/ATP-binding protein CydD [K16013]

## Compounds on the reference map, across all species
Orthophosphate; L-Glutamate; D-Glucose; Heme; Manganese; Glycine; Zinc cation; L-Alanine; L-Lysine; L-Aspartate; Glutathione; Sulfate; L-Arginine; L-Glutamine; L-Serine; Copper; L-Ornithine; L-Phenylalanine; Urea; Nitrite; Sucrose; sn-Glycerol 3-phosphate; D-Fructose; Oligopeptide; Dipeptide; Choline; Glycerol; Biotin; D-Ribose; L-Leucine; Putrescine; L-Histidine; myo-Inositol; N-Acetyl-D-glucosamine; L-Proline; L-Amino acid; D-Mannose; Cobalt ion; D-Xylose; L-Valine; Cellobiose; L-Threonine; Maltose; Adenosine; Lactose; Nitrate; Taurine; Riboflavin; L-Arabinose; HCO3-; Nickel; Inosine; Uridine; Spermidine; Thiosulfate; Deoxyguanosine; D-Galacturonate; Lipopolysaccharide; Thiamine; Xylitol; Guanosine; Mannitol; L-Isoleucine; 5-Aminolevulinate; Pectate; Cytidine; Carnitine; L-Cystine; Raffinose; Erythritol; Deoxyuridine; Deoxyadenosine; Betaine; D-Sorbitol; D-Methionine; Phospholipid; Deoxycytidine; Choline sulfate; Cyclomaltodextrin; alpha,alpha-Trehalose; Orthophosphoric monoester; Hydroxyproline; Inositol 1-phosphate; 4-Trimethylammoniobutanoate; 4-Amino-5-hydroxymethyl-2-methylpyrimidine; Sodium cation; Cyanate; D-Allose; Phthalate; Xylobiose; Bacitracin; Chitobiose; Nopaline; D-Rhamnose; Xanthosine; Lipoprotein; Maltotriose; Maltodextrin; Oleandomycin; Isomaltotriose; Digalacturonate; 2-Aminoethylphosphonate; Galactose oligosaccharide; Methyl beta-D-galactoside; (E)-4-(Trimethylammonio)but-2-enoate; Octopine; Ciprofloxacin; Melibiose; Deoxyinosine; Vitamin B12; Fe(III)hydroxamate; Fe(III)dicitrate; Fe-enterobactin; Molybdate; Norfloxacin; Capsular polysaccharide; Lipo-oligosaccharide; Teichoic acid; Hemine; Sparfloxacin; Moxifloxacin; Polymyxin B; Colistin sulfate; Fe2+; Fe3+; Alkanesulfonate; Coelichelin; AI-2; Mannopine; Nickel(2+); N-Formyl-4-amino-5-aminomethyl-2-methylpyrimidine; alpha-1,5-L-Arabinobiose; alpha-1,5-L-Arabinotriose; alpha-1,5-L-Arabinotetraose; Aldotetraouronic acid; Tungstate; D-Galactofuranose; S-Methyl-L-cysteine; Maltotetraose
